Citric Acid Cycle in an organism or community that the file does not name
Subsystem of Co-Culture Model (esig626/Metabolic_Networks), a genome-scale metabolic model of an organism or community that the file does not name. It holds 15 reactions.
The model file names no subsystems; reactions are grouped by the subsystem or pathway that their identifiers have in BiGG, VMH, KEGG or MetaCyc, so a group may be only a fragment of its pathway.

reaction | equation | compartment | EC | gene rule | PMID
ACITL: ATP-Citrate lyase | ATP C10H12N5O13P3 + Citrate + Coenzyme A ⇌ Acetyl-CoA + ADP C10H12N5O10P2 + Oxaloacetate + Phosphate | cytoplasm | 2.3.3.8, 4.1.3.6 | - | -
CITL: Citrate lyase | Citrate ⇌ Acetate + Oxaloacetate | cytoplasm | 4.1.3.6 | - | -
MDH: Malate dehydrogenase | L-Malate + Nicotinamide adenine dinucleotide ⇌ H+ + Nicotinamide adenine dinucleotide - reduced + Oxaloacetate | cytoplasm | 1.1.1.299, 1.1.1.37 | - | -
SUCD1m: Succinate dehydrogenase | Flavin adenine dinucleotide oxidized + Succinate ⇌ Flavin adenine dinucleotide reduced + Fumarate | mitochondrion | 1.3.5.1 | - | -
FUMm: Fumarase  mitochondrial | Fumarate + H2O ⇌ L-Malate | mitochondrion | 4.2.1.2 | - | -
MDHm: Malate dehydrogenase  mitochondrial | L-Malate + Nicotinamide adenine dinucleotide ⇌ H+ + Nicotinamide adenine dinucleotide - reduced + Oxaloacetate | mitochondrion | 1.1.1.299, 1.1.1.37 | - | -
CSm: Citrate synthase | Acetyl-CoA + H2O + Oxaloacetate ⇌ Citrate + Coenzyme A + H+ | mitochondrion | 2.3.3.1, 2.3.3.16, 2.3.3.3 | - | -
ACONTm: Aconitate hydratase | Citrate ⇌ Isocitrate | mitochondrion | 4.2.1.3 | - | -
ICDHxm: Isocitrate dehydrogenase  NAD | Isocitrate + Nicotinamide adenine dinucleotide ⇌ 2-Oxoglutarate + CO2 + Nicotinamide adenine dinucleotide - reduced | mitochondrion | 1.1.1.286, 1.1.1.41 | - | -
AKGDm: 2-oxoglutarate dehydrogenase | 2-Oxoglutarate + Coenzyme A + Nicotinamide adenine dinucleotide ⇌ CO2 + Nicotinamide adenine dinucleotide - reduced + Succinyl-CoA | mitochondrion | 1.2.1.52, 1.2.4.2, 1.8.1.4 | - | -
SUCOAS1m: Succinyl-CoA ligase (GDP-forming) | Coenzyme A + GTP C10H12N5O14P3 + Succinate ⇌ GDP C10H12N5O11P2 + Phosphate + Succinyl-CoA | mitochondrion | 6.2.1.4 | - | -
SUCOASm: Succinate  CoA ligase  ADP forming | ATP C10H12N5O13P3 + Coenzyme A + Succinate ⇌ ADP C10H12N5O10P2 + Phosphate + Succinyl-CoA | mitochondrion | 6.2.1.5 | - | -
ACONT: Aconitate hydratase | Citrate ⇌ Isocitrate | cytoplasm | 4.2.1.3 | - | -
ICDHy | Isocitrate + Nicotinamide adenine dinucleotide phosphate ⇌ 2-Oxoglutarate + CO2 + Nicotinamide adenine dinucleotide phosphate - reduced | cytoplasm | - | - | -
FUM: Fumarase | Fumarate + H2O ⇌ L-Malate | cytoplasm | 4.2.1.2 | - | -